Benzoate degradation in Tepidanaerobacter acetatoxydans (strain DSM 21804 / JCM 16047 / Re1)
Subsystem of Path2Models BMID000000140521, a genome-scale metabolic model of Tepidanaerobacter acetatoxydans (strain DSM 21804 / JCM 16047 / Re1). It holds 2 reactions and 2 genes.
The model assigns no subsystems; reactions are grouped by the KEGG pathway of their KEGG reaction, so a group may be only a fragment of its pathway. Arrows are two-way because the pipeline did not curate directions.

reaction | equation | compartment | EC | gene rule | PMID
MNXR5688_i: (S)-3-Hydroxybutanoyl-CoA:NADP+ oxidoreductase | H(+) + acetoacetyl-CoA(4-) + NADPH <-> (S)-3-hydroxybutanoyl-CoA(4-) + NADP(+) | intracellular | 1.1.1.157, 1.1.1.35 | TepRe1_1952 | -
MNXR1863_i: (S)-3-Hydroxybutanoyl-CoA hydro-lyase | H2O + crotonoyl-CoA(4-) <-> (S)-3-hydroxybutanoyl-CoA(4-) | intracellular | 4.2.1.-, 4.2.1.116, 4.2.1.17, 4.2.1.55 | TepRe1_1825 | -